Model Exported from COBRA Toolbox (hongzhonglu/yeast_GEM_multi_omics_analysis): Transport [c, v]
Organism: Saccharomyces cerevisiae S288C
38 reactions and 10 genes.

1. reduced glutathione via ABC system
   ATP + glutathione + H2O => ADP + glutathione + H+ + phosphate  (cytoplasm)
   Genes: YCF1 [YDR135C]

2. glutathione transport
   glutathione (s_0750) <=> glutathione (s_0753)  (cytoplasm)
   Genes: YCF1 [YDR135C] or BPT1 [YLL015W]

3. glycogen vacuolar 'transport' via autophagy
   glycogen (s_0773) => glycogen (s_0774)  (cytoplasm)

4. L-asparagine transport
   H+ (s_0802) + L-asparagine (s_0969) => H+ (s_0794) + L-asparagine (s_0972)  (cytoplasm)
   Genes: AVT1 [YJR001W]

5. L-aspartate transport
   H+ (s_0802) + L-aspartate (s_0977) => H+ (s_0794) + L-aspartate (s_0973)  (cytoplasm)
   Genes: AVT6 [YER119C]

6. L-glutamate transport
   H+ (s_0802) + L-glutamate (s_0996) => H+ (s_0794) + L-glutamate (s_0991)  (cytoplasm)
   Genes: AVT6 [YER119C]

7. L-glutamine transport
   H+ (s_0802) + L-glutamine (s_0999) => H+ (s_0794) + L-glutamine (s_1002)  (cytoplasm)
   Genes: AVT1 [YJR001W]

8. L-histidine transport, vacuolar
   H+ (s_0802) + L-histidine (s_1006) => H+ (s_0794) + L-histidine (s_1009)  (cytoplasm)
   Genes: YPQ1 [YOL092W] or VBA2 [YBR293W] or VBA3 [YCL069W] or VBA1 [YMR088C]

9. L-lysine transport
   H+ (s_0802) + L-lysine (s_1025) => H+ (s_0794) + L-lysine (s_1028)  (cytoplasm)
   Genes: YPQ1 [YOL092W] or VBA2 [YBR293W] or VBA3 [YCL069W] or VBA1 [YMR088C]

10. H+ diffusion
   H+ (s_0794) <=> H+ (s_0802)  (cytoplasm)

11. trehalose vacuolar transport
   trehalose (s_1520) <=> trehalose (s_1522)  (cytoplasm)

12. water diffusion
   H2O (s_0803) <=> H2O (s_0810)  (cytoplasm)

13. Calcium-transporting ATPase 2 (EC 3.6.3.8) (Vacuolar Ca(2+)-ATPase)
   H2O + Ca(2+) + ATP => H+ + phosphate + Ca(2+) + ADP  (cytoplasm)
   Genes: PMC1 [YGL006W]
   Note: added after new annotation (PR #142)

14. L-alanyl-L-glutamate transport in via proton symport
   H+ (s_0794) + Ala-Glu (s_4038) <=> H+ (s_0802) + Ala-Glu (s_4039)  (cytoplasm)

15. Ala-Thr transport via proton symport
   H+ (s_0794) + Ala-Thr (s_4041) <=> H+ (s_0802) + Ala-Thr (s_4042)  (cytoplasm)
   Note: added after the Biolog update (PR #149); Ala-Thr_N Source

16. Gly-Met transport via proton symport
   H+ (s_0794) + Gly-Met (s_4086) <=> H+ (s_0802) + Gly-Met (s_4087)  (cytoplasm)

17. Gly-Gln transport via proton symport
   H+ (s_0794) + Gly-Gln (s_4057) <=> H+ (s_0802) + Gly-Gln (s_4058)  (cytoplasm)

18. Ala-Gln transport via proton symport
   H+ (s_0794) + Ala-Gln (s_4035) <=> H+ (s_0802) + Ala-Gln (s_4036)  (cytoplasm)

19. Ala-His transport via proton symport
   H+ (s_0794) + Ala-His (s_4051) <=> H+ (s_0802) + Ala-His (s_4052)  (cytoplasm)

20. ala-L-asp-L transport via proton symport
   H+ (s_0794) + Ala-Asp (s_4120) <=> H+ (s_0802) + Ala-Asp (s_4121)  (cytoplasm)

21. Gly-Glu transport via proton symport (cytosol to vacuole)
   H+ (s_0794) + Gly-Glu (s_4060) <=> H+ (s_0802) + Gly-Glu (s_4061)  (cytoplasm)
   Note: added after the Biolog update (PR #149); Gly-Glu_N Source

22. L-methionine transport, vacuoluar
   L-methionine (s_1029) <=> L-methionine (s_3758)  (cytoplasm)
   Note: added after the Biolog update (PR #149); L-methionine_N Source

23. L-threonine transport, vacuoluar
   L-threonine (s_1045) <=> L-threonine (s_4043)  (cytoplasm)
   Note: added after the Biolog update (PR #149); L-threonine_N Source

24. Met-Ala transport via proton symport (cytosol to vacuole)
   H+ (s_0794) + Met-Ala (s_4144) <=> H+ (s_0802) + Met-Ala (s_3757)  (cytoplasm)
   Note: added after the Biolog update (PR #149); Met-Ala_N Source

25. Ala-Leu transport via proton symport (cytosol to vacuole)
   H+ (s_0794) + Ala-Leu (s_4169) <=> H+ (s_0802) + Ala-Leu (s_3840)  (cytoplasm)
   Note: added after the Biolog update (PR #149); Ala-Leu_N Source

26. L-alanylglycine transport via proton antiport
   H+ (s_0794) + Ala-Gly (s_4171) <=> H+ (s_0802) + Ala-Gly (s_3838)  (cytoplasm)

27. Gly-Asn transport via proton symport
   H+ (s_0794) + Gly-Asn (s_4054) <=> H+ (s_0802) + Gly-Asn (s_4055)  (cytoplasm)
   Note: added after the Biolog update (PR #149); Gly-Asn_N Source

28. L-alanine transport in via proton symport
   H+ (s_0794) + L-alanine (s_0955) <=> H+ (s_0802) + L-alanine (s_3759)  (cytoplasm)

29. Glycine transport (vacuole)
   H+ (s_0794) + L-glycine (s_1003) <=> H+ (s_0802) + L-glycine (s_3839)  (cytoplasm)

30. ATP transport
   ATP (s_0434) + ADP (s_3883) <=> ADP (s_0394) + ATP (s_3881)  (cytoplasm)

31. D-mannose 6-phosphate transport
   D-mannose 6-phosphate (s_0574) <=> D-mannose 6-phosphate (s_3898)  (cytoplasm)

32. polyphosphate transport, v-c
   H+ (s_0802) + polyphosphate (s_4290) <=> H+ (s_0794) + polyphosphate (s_4018)  (cytoplasm)
   Note: Volatile esters and polyphosphate curation (PR #337)

33. L-isoleucine transport
   L-isoleucine (s_1019) <=> L-isoleucine (s_1016)  (cytoplasm)
   Genes: ATG22 [YCL038C]

34. L-isoleucine transport
   H+ (s_0802) + L-isoleucine (s_1016) => H+ (s_0794) + L-isoleucine (s_1019)  (cytoplasm)
   Genes: AVT1 [YJR001W]

35. L-leucine transport, vacuoluar
   L-leucine (s_1024) <=> L-leucine (s_1021)  (cytoplasm)
   Genes: ATG22 [YCL038C]

36. L-leucine transport, vacuoluar
   H+ (s_0802) + L-leucine (s_1021) => H+ (s_0794) + L-leucine (s_1024)  (cytoplasm)
   Genes: AVT1 [YJR001W]

37. L-tyrosine transport
   L-tyrosine (s_1055) <=> L-tyrosine (s_1051)  (cytoplasm)
   Genes: ATG22 [YCL038C]

38. L-tyrosine transport
   H+ (s_0802) + L-tyrosine (s_1051) => H+ (s_0794) + L-tyrosine (s_1055)  (cytoplasm)
   Genes: VBA2 [YBR293W] or AVT1 [YJR001W]

Genes: YCF1, BPT1, AVT1, AVT6, YPQ1, VBA2, VBA3, VBA1, ATG22, PMC1